Tryptophan metabolism in Bowdeniella nasicola
Subsystem of 208480.4 (emmamglass/ProbioticsAndWomensHealth), a genome-scale metabolic model of Bowdeniella nasicola. It holds 5 reactions and 7 genes.
The model file names no subsystems; reactions are grouped by the subsystem or pathway that their identifiers have in BiGG, VMH, KEGG or MetaCyc, so a group may be only a fragment of its pathway.
Identifiers like sufl:FIL70_14010 are KEGG genes, often of other species, which seem to stand in for this genome's matching genes.

reaction | equation | compartment | EC | gene rule | PMID
2-Aminomuconate Aminohydrolase | o-Aminomuconate + H2O → 4-Oxalocrotonate + NH3 | cytosol | 3.5.99.5 | sufl:FIL70_14010 | -
2-Oxoadipate Dehydrogenase Complex | NAD + CoA + 2-Oxoadipate ⇌ NADH + CO2 + Glutaryl-CoA | cytosol | 1.2.4.2, 1.8.1.4, 2.3.1.61 | gez:FE251_12330 | -
Indole Acetamide Hydrolase | Indole-3-acetamide + H2O → Indoleacetate + NH3 | cytosol | 3.5.1.4 | brv:CFK39_14210 or lagg:B0E33_10030 or vei:Veis_0353 | -
Acetyl-CoA:aralkylamine N-acetyltransferase | Serotonin + Acetyl-CoA → N-Acetylserotonin + CoA + H+ | cytosol | 2.3.1.87 | dov:DSCO28_11060 | -
Hydorogen-peroxide:hydrogen-peroxide oxidoreductase | 2 3-Hydroxyanthranilate + 4 O2 → 2 O2- + Cinnavalininate + 2 H2O2 + 2 H+ | cytosol | 1.11.1.21, 1.11.1.6 | mfz:AOB57_009725 | -